ethanol degradation I in Nostoc punctiforme
Subsystem of Nostoc-punctiforme (paromita98/RECONSTRUCTION-OF-GENOME-SCALE-METABOLIC-MODEL), a genome-scale metabolic model of Nostoc punctiforme. It holds 17 reactions and 2 genes.

1. Ethanol:NAD+ oxidoreductase, EC 1.1.1.1
   NAD + Ethanol <=> H+ + NADH + Acetaldehyde  (cytosol)
   Genes: NC_010628_1_7714506_7713340

2. Glycerol:NAD+ oxidoreductase, EC 1.1.1.1
   NAD + Glycerol <=> H+ + NADH + D-Glyceraldehyde  (cytosol)
   Genes: NC_010628_1_2990710_2989949 or NC_010628_1_7714506_7713340

3. Retinol:NAD+ oxidoreductase, EC 1.1.1.1
   NAD + Retinol <=> H+ + NADH + Retinal  (cytosol)
   Genes: NC_010628_1_7714506_7713340

4. Propane-1,3-diol:NAD+ 1-oxidoreductase, EC 1.1.1.1
   H+ + NADH + Propanal <=> NAD + Optal  (cytosol)
   Genes: NC_010628_1_7714506_7713340

5. Phenylethylalcohol:NAD+ oxidoreductase, EC 1.1.1.1
   NAD + 2-phenylethanol <=> H+ + NADH + alpha-Tolualdehyde  (cytosol)
   Genes: NC_010628_1_7714506_7713340

6. 4-Hydroxyphenylethanol:NAD+ oxidoreductase, EC 1.1.1.1
   NAD + Tyrosol <=> H+ + NADH + 4-Hydroxyphenylacetaldehyde  (cytosol)
   Genes: NC_010628_1_7714506_7713340

7. rxn03282, EC 1.1.1.1
   NAD + 5beta-Cholestane-3alpha,7alpha,26-triol <=> H+ + NADH + 3alpha,7alpha-Dihydroxy-5beta-cholestan-26-al  (cytosol)
   Genes: NC_010628_1_7714506_7713340

8. 3,4-Dihydroxyphenylethyleneglycol:NAD+ oxidoreductase, EC 1.1.1.1
   NAD + 3,4-Dihydroxyphenylethyleneglycol <=> H+ + NADH + 3,4-Dihydroxymandelaldehyde  (cytosol)
   Genes: NC_010628_1_7714506_7713340

9. 3-Methylbutanol:NAD(P) oxidoreductase, EC 1.1.1.1
   NAD + Isoamyl alcohol <=> H+ + NADH + 3-Methylbutanal  (cytosol)
   Genes: NC_010628_1_7714506_7713340

10. 1-hydroxymethylnaphthalene:NAD+ oxidoreductase, EC 1.1.1.1
   NAD + 1-Naphthalenemethanol <=> H+ + NADH + 1-Naphthaldehyde  (cytosol)
   Genes: NC_010628_1_7714506_7713340

11. (2-naphthyl)methanol:NAD+ oxidoreductase, EC 1.1.1.1
   NAD + (2-Naphthyl)methanol <=> H+ + NADH + 2-Naphthaldehyde  (cytosol)
   Genes: NC_010628_1_7714506_7713340

12. Trichloroethanol:NAD+ oxidoreductase, EC 1.1.1.1
   H+ + NADH + Chloral hydrate => H2O + NAD + Trichloroethanol  (cytosol)
   Genes: NC_010628_1_7714506_7713340

13. alcophosphamide:NAD+ oxidoreductase, EC 1.1.1.1
   H+ + NADH + Aldophosphamide <=> NAD + Alcophosphamide  (cytosol)
   Genes: NC_010628_1_7714506_7713340

14. 2-phenyl-1,3-propanediol monocarbamate:NAD+ oxidoreductase, EC 1.1.1.1
   NAD + 2-Phenyl-1,3-propanediol monocarbamate <=> H+ + NADH + 3-Carbamoyl-2-phenylpropionaldehyde  (cytosol)
   Genes: NC_010628_1_7714506_7713340

15. 4-hydroxy-5-phenyltetrahydro-1,3-oxazin-2-one:NAD+ oxidoreductase, EC 1.1.1.1
   NAD + 4-Hydroxy-5-phenyltetrahydro-1,3-oxazin-2-one <=> H+ + NADH + 5-Phenyl-1,3-oxazinane-2,4-dione  (cytosol)
   Genes: NC_010628_1_7714506_7713340

16. trans-3-Chloro-2-propene-1-ol:NAD+ oxidoreductase, EC 1.1.1.1
   NAD + trans-3-Chloro-2-propene-1-ol <=> H+ + NADH + 3-Chloroallyl aldehyde  (cytosol)
   Genes: NC_010628_1_7714506_7713340

17. cis-3-Chloro-2-propene-1-ol:NAD+ oxidoreductase, EC 1.1.1.1
   NAD + cis-3-Chloro-2-propene-1-ol <=> H+ + NADH + cis-3-Chloroallyl aldehyde  (cytosol)
   Genes: NC_010628_1_7714506_7713340

Genes: NC_010628_1_7714506_7713340, NC_010628_1_2990710_2989949